One subsystem of AGORA2 Streptococcus agalactiae MRI Z1 203, a genome-scale metabolic model of Streptococcus agalactiae MRI Z1 203, version 2.01: 18 reactions and 3 genes.

1. Hydrolysis of L-alanyl-L-aspartate, EC 3.4.11.23
   L-alanyl-L-aspartate + H2O ⇌ L-alanine + L-aspartate  (cytosol)
   Genes: (SAG0116_RS0104970 or QOR44_RS04050) or SAG0116_RS0108715

2. Hydrolysis of L-alanyl-L-glutamine, EC 3.4.11.23
   L-alanyl-L-glutamine + H2O ⇌ L-alanine + L-glutamine  (cytosol)
   Genes: (QOR44_RS04050 or SAG0116_RS0104970) or SAG0116_RS0108715

3. Hydrolysis of L-alanyl-L-glutamate, EC 3.4.11.23
   L-alanyl-L-glutamate + H2O ⇌ L-alanine + L-glutamate  (cytosol)
   Genes: (SAG0116_RS0104970 or QOR44_RS04050) or SAG0116_RS0108715

4. Hydrolysis of L-alanylglycine, EC 3.4.11.23
   L-alanylglycine + H2O ⇌ L-alanine + Glycine  (cytosol)
   Genes: (QOR44_RS04050 or SAG0116_RS0104970) or SAG0116_RS0108715

5. Hydrolysis of L-alanyl-L-histidine, EC 3.4.11.23
   L-alanyl-L-histidine + H2O ⇌ L-alanine + L-histidine  (cytosol)
   Genes: (SAG0116_RS0104970 or QOR44_RS04050) or SAG0116_RS0108715

6. Hydrolysis of L-alanyl-L-leucine, EC 3.4.11.23
   L-alanyl-L-leucine + H2O ⇌ L-alanine + L-leucine  (cytosol)
   Genes: (QOR44_RS04050 or SAG0116_RS0104970) or SAG0116_RS0108715

7. Hydrolysis of L-alanyl-L-threonine, EC 3.4.11.23
   L-alanyl-L-threonine + H2O ⇌ L-alanine + L-threonine  (cytosol)
   Genes: (QOR44_RS04050 or SAG0116_RS0104970) or SAG0116_RS0108715

8. Hydrolysis of L-methionyl-L-alanine, EC 3.4.11.23
   H2O + L-methionyl-L-alanine ⇌ L-alanine + L-methionine  (cytosol)
   Genes: (SAG0116_RS0104970 or QOR44_RS04050) or SAG0116_RS0108715

9. Hydrolysis of Glycyl-L-methionine, EC 3.4.11.23
   Glycyl-L-methionine + H2O ⇌ Glycine + L-methionine  (cytosol)
   Genes: (QOR44_RS04050 or SAG0116_RS0104970) or SAG0116_RS0108715

10. Hydrolysis of Glycyl-L-asparagine, EC 3.4.11.23
   Glycyl-L-asparagine + H2O ⇌ L-asparagine + Glycine  (cytosol)
   Genes: (QOR44_RS04050 or SAG0116_RS0104970) or SAG0116_RS0108715

11. Hydrolysis of Glycyl-L-aspartate, EC 3.4.11.23
   Glycyl-L-aspartate + H2O ⇌ L-aspartate + Glycine  (cytosol)
   Genes: (QOR44_RS04050 or SAG0116_RS0104970) or SAG0116_RS0108715

12. Hydrolysis of Glycyl-L-glutamine, EC 3.4.11.23
   Glycyl-L-glutamine + H2O ⇌ L-glutamine + Glycine  (cytosol)
   Genes: (SAG0116_RS0104970 or QOR44_RS04050) or SAG0116_RS0108715

13. Hydrolysis of Glycyl-L-glutamate, EC 3.4.11.23
   Glycyl-L-glutamate + H2O ⇌ L-glutamate + Glycine  (cytosol)
   Genes: (QOR44_RS04050 or SAG0116_RS0104970) or SAG0116_RS0108715

14. Hydrolysis of Glycylleucine, EC 3.4.11.2
   Glycylleucine + H2O ⇌ Glycine + L-leucine  (cytosol)
   Genes: (QOR44_RS04050 or SAG0116_RS0104970) or SAG0116_RS0108715

15. Hydrolysis of Glycylphenylalanine, EC 3.4.11.2
   Glycylphenylalanine + H2O ⇌ Glycine + L-phenylalanine  (cytosol)
   Genes: (SAG0116_RS0104970 or QOR44_RS04050) or SAG0116_RS0108715

16. Hydrolysis of Prolylglycine, EC 3.4.13.18
   Glycylproline + H2O ⇌ Glycine + L-proline  (cytosol)
   Genes: (SAG0116_RS0104970 or QOR44_RS04050) or SAG0116_RS0108715

17. Hydrolysis of Glycyl-L-tyrosine, EC 3.4.11.23
   Glycyl-L-tyrosine + H2O ⇌ Glycine + L-tyrosine  (cytosol)
   Genes: (SAG0116_RS0104970 or QOR44_RS04050) or SAG0116_RS0108715

18. Gly-Cys aminopeptidase
   Gly-Cys + H2O → L-cysteine + Glycine  (cytosol)
   Genes: (SAG0116_RS0104970 or QOR44_RS04050) or SAG0116_RS0108715

Subsystem: Peptide metabolism